Escherichia coli str. K-12 substr. MG1655 (BT287/gem_fork): Exchange and demand reactions
Organism: Escherichia coli
337 reactions.

Boundary reactions, extracellular space, leaves the system: N-Acetyl-D-glucosamine; Cellobiose; Choline; Adenine; 4-Aminobutanoate; Acetate; 2-Oxoglutarate; L-Alanine; L-Arginine; L-Aspartate; Cytidine; Deoxycytidine; Fumarate; L-Glutamate; Guanine; L-Methionine; L-Methionine Sulfoxide; L-Carnitine; D-Gluconate; L-Glutamine; Glycerol; D-Mannose; D-Ribose; D-Sorbitol; Uracil; L-Valine; Xanthine; Hypoxanthine; L-Isoleucine; L-Lactate; L-Leucine; Nitrate; Ornithine; L-Proline; Pyruvate; Succinate; Thymidine; L-Tyrosine; Biotin; Putrescine; Spermidine; Thymine; Xanthosine; Allantoin; Deoxyguanosine; L-Arabinose; D-Fructose; D-Galactose; D-Xylose; Deoxyuridine; Formate; Glycine; Hydrogen; L-Lysine; L-Serine; Thiamin; L-Tryptophan; Deoxyinosine; FMN; Oxidized glutathione; Acetaldehyde; Melibiose; Sucrose; Trehalose; Trimethylamine N-oxide; Meso-2,6-Diaminoheptanedioate; N-Acetylneuraminate; AMP; Dihydroxyacetone; L-Fucose; D-Glyceraldehyde; L-Rhamnose; Tetradecanoate (n-C14:0); Glycolate; D-Glucose 6-phosphate; 2-Dehydro-3-deoxy-D-gluconate; D-Galactarate; L-Idonate; Indole; 3-hydroxycinnamic acid; N-Acetyl-D-mannosamine; D-Galacturonate; Butyrate (n-C4:0); Cob(I)alamin; Gamma-butyrobetaine; Trimethylamine; Maltotriose; Hexadecenoate (n-C16:1); NMN; Urea; D-Fructose 6-phosphate; D-Lactate; Tetradecenoate (n-C14:1); Hydrogen sulfide; Reduced glutathione; D-Methionine; L-tartrate; Taurine; Maltopentaose; D-Glucuronate; S-Methyl-L-methionine; Acetoacetate; Adenosine; Inosine; Glycerol 3-phosphate; Lactose; Nicotinate; Octadecanoate (n-C18:0); Deoxyadenosine; D-Serine; D-Glucosamine 6-phosphate; 1,5-Diaminopentane; Octadecenoate (n-C18:1); Cyanate; D-Galactonate; Glycine betaine; Sulfite; L-Ascorbate; Beta-Alanine; Agmatine; Myo-Inositol hexakisphosphate; Phosphonate; Hexanoate (n-C6:0); L-Lyxose; N-Acetylmuramate; Decanoate (n-C10:0); D-Allose; Octanoate (n-C8:0); L-Xylulose; GDP; GTP; D-Fructuronate; Methane; Flavin adenine dinucleotide oxidized; Fe(III)dicitrate; Fe(III)hydroxamate; Ferrichrome; Fe-enterobactin; Generic ferrioxamine-Fe-III; Cobinamide; Aerobactin; Coprogen; Adenosylcobalamin; Propionate (n-C3:0); Nitric oxide; Methanol; Protoheme; D-Malate; Methanesulfonate; 2',3'-Cyclic AMP.
Boundary reactions, extracellular space, leaves the system: 2',3'-Cyclic GMP; 2',3'-Cyclic UMP; 3 AMP; Guanosine 3 phosphate; 3 UMP; (R)-Glycerate; (enterobacterial common antigen)x4 core oligosaccharide lipid A; Mercury charged 2; Sulfoacetate; Butanesulfonate; Ethanesulfonate; Tyramine; IMP; Cadmium; Fe(III)hydoxamate, unloaded; 2,3-diaminopropionate; Enterochelin; Ferrichrome minus Fe(III); Cys Gly; N,N'-diacetylchitobiose; GMP; Hydrogen peroxide; UMP; Pyridoxamine; Ethanolamine; Fructoselysine; Phosphoethanolamine KDO(2)-lipid (A); Hepta-acylated core oligosaccharide lipid A (E. coli); D-Alanine; Hexadecanoate (n-C16:0); D-Glucarate; D-Mannitol; L-Asparagine; L-Malate; Nitrite; Dodecanoate (n-C12:0); Alpha-D-Ribose 5-phosphate; Glycerol 2-phosphate; Maltose; (R)-Pantothenate; Citrate; D-Glucosamine; Myo-Inositol; L-Phenylalanine; L-Threonine; Uridine; Hepta-acylated KDO(2)-lipid (A); CMP; Maltohexaose; Cytosine; Ethanol; L-Histidine; Dimethyl sulfoxide; (S)-Propane-1,2-diol; Phenylpropanoate; N-Acetyl-D-glucosamine 1-phosphate; Galactitol; D-Glucuronate 1-phosphate; L-Threonine O-3-phosphate; Pyridoxine; L-Cysteine; Guanosine; Orotate; Beta D-Galactose; DUMP; Superoxide anion; Alpha-D-Galactose 1-phosphate; DCMP; 2',3'-Cyclic CMP; 3 CMP; Shikimate; Silver; D-Cysteine; O-Acetyl-L-serine; Cu+; Aerobactin minus Fe3; Dopamine; L-Homoserine; L-alanine-D-glutamate-meso-2,6-diaminoheptanedioate-D-alanine; L-alanine-D-glutamate-meso-2,6-diaminoheptanedioate; N-Acetyl-D-glucosamine(anhydrous)N-Acetylmuramic acid; Formaldehyde; Sn-Glycero-3-phosphoethanolamine; Phenylacetaldehyde; N-Acetyl-D-galactosamine; Sulfur dioxide; Dimethyl sulfide; N-Acetyl-D-galactosamine 1-phosphate; Hydrogen cyanide; Phosphotyrosine; UDP-N-acetyl-D-glucosamine; UDP-N-acetyl-D-galactosamine; UDPglucose; UDPgalactose; UDP-D-glucuronate; 1,4-alpha-D-glucan; O-Phospho-L-serine; Arsenite; Thiocyanate; Ferric 2,3-dihydroxybenzoylserine; Ferroxamine minus Fe(3); Sn-Glycero-3-phosphocholine; Glycerophosphoglycerol; Sn-Glycero-3-phospho-1-inositol; Glycerophosphoserine; Phenethylamine; 3,4-Dihydroxyphenylacetaldehyde; Xanthosine 5'-phosphate; DAMP; DIMP C10H12N4O7P; Isethionic acid; DGMP; 4-Hydroxyphenylacetaldehyde; 2(alpha-D-Mannosyl)-D-glycerate; L-methionine-R-sulfoxide; 3-(3-hydroxy-phenyl)propionate; D-Mannose 6-phosphate; Thiosulfate; Nitrous oxide; Maltotetraose; Lipoate; Pyridoxal; D-Glucose 1-phosphate; D-Alanyl-D-alanine; DTMP; L-Prolinylglycine; (R)-Propane-1,2-diol; Urate; Coprogen unloaded (no Fe(III)); D-tartrate; D-Carnitine; Psicoselysine; L-Galactonate; 5-Dehydro-D-gluconate; Propanal; L-alanine-D-glutamate; L-alanine-L-glutamate; Tetracycline; Minocycline; Doxorubicin; Fusidic acid; Chloramphenicol; Novobiocin; Rifampin; Quinate; 3-Hydroxypropanoate; 5-Methylthio-D-ribose; Arbutin; D-Xylonate; (2R,4S)-2-methyl-2,3,3,4-tetrahydroxytetrahydrofuran.
Boundary reactions, extracellular space, leaves the system: 2,3-Dihydroxypropane-1-sulfonate; Cesium ion; Methylphosphonic acid; Sulphoquinovose; 4-aminobenzoyl-glutamate; 1-O-methyl-Beta-D-glucuronate; 2 Deoxy D glucose.
Boundary reactions, extracellular space, both ways: Phosphate; H+; Iron (Fe3+); Manganese; CO2; Fe2+; D-Glucose; Zinc; Magnesium; Calcium; Nickel; Copper; Co2+; Selenate; H2O; Ammonium; Molybdate; Sulfate; Potassium; Sodium; O2; Chloride; Tungstate; Selenite.
Boundary reactions, cytosol, leaves the system: S-Adenosyl-4-methylthio-2-oxobutanoate; Oxamate; 5'-deoxyribose; Aminoacetaldehyde; P-Cresol; (2R,4S)-2-methyl-2,3,3,4-tetrahydroxytetrahydrofuran.